Glycine, serine, alanine, and threonine metabolism in Acinetobacter baumannii AB900
Subsystem of AGORA2 Acinetobacter baumannii AB900, a genome-scale metabolic model of Acinetobacter baumannii AB900, version 2.01. It holds 20 reactions and 23 genes.

reaction | equation | compartment | EC | gene rule | PMID
AACTOOR: Aminoacetone:Oxygen Oxidoreductase (Deaminating) (Flavin-Containing) | ammonioacetone + H2O + O2 -> Hydrogen peroxide + methylglyoxal + Ammonium | cytosol | 1.4.3.21, 1.4.3.4, 1.4.3.6 | ABBFB_RS16765 | -
ASPKi: aspartate kinase, irreversible | L-aspartate + ATP -> 4-Phospho-L-aspartate + ADP | cytosol | - | 557601.3.2738.peg | -
ASAD: aspartate-semialdehyde dehydrogenase | L-Aspartate 4-semialdehyde + NADP+ + phosphate <-> 4-Phospho-L-aspartate + H+ + NADPH | cytosol | 1.2.1.11 | 557601.3.172_2.peg | -
CHOLD: choline dehydrogenase | Choline + NAD+ -> betaine aldehyde + H+ + NADH | cytosol | 1.1.1.-, 1.1.1.1 | ABBFB_RS12330 | -
BETALDHx: betaine-aldehyde dehydrogenase | betaine aldehyde + H2O + NAD+ -> glycine betaine + 2 H+ + NADH | cytosol | 1.2.1.8 | ABBFB_RS12325 | -
BETALDHy: betaine-aldehyde dehydrogenase | betaine aldehyde + H2O + NADP+ -> glycine betaine + 2 H+ + NADPH | cytosol | 1.2.1.8 | ABBFB_RS12325 | -
GCCb: glycine cleavage complex | S-Aminomethyldihydrolipoylprotein + 5,6,7,8-Tetrahydrofolate -> Dihydrolipolprotein + 5,10-Methylenetetrahydrofolate + Ammonium | cytosol | 2.1.2.10 | unknown gene and ABBFB_RS07820 | -
GCCc: glycine-cleavage complex | Dihydrolipolprotein + NAD+ -> H+ + Lipoylprotein + NADH | cytosol | 1.8.1.4 | ABBFB_RS18350 or (unknown gene and ABBFB_RS07820) or (ABBFB_RS07820 and unknown genes | -
GHMT2r: Glycine Hydroxymethyltransferase, Reversible | L-serine + 5,6,7,8-Tetrahydrofolate <-> Glycine + H2O + 5,10-Methylenetetrahydrofolate | cytosol | 2.1.2.1 | 557601.3.2186.peg | -
GLYD: glycerate dehydrogenase | H+ + 3-hydroxypyruvate + NADH <-> D-glycerate + NAD+ | cytosol | 1.1.1.29 | ABBFB_RS11010 | -
GLYDy: Glycerate dehydrogenase (NADP) | H+ + 3-hydroxypyruvate + NADPH <-> D-glycerate + NADP+ | cytosol | 1.1.1.79, 1.1.1.81 | ABBFB_RS11010 | -
HSDx: homoserine dehydrogenase (NADH) | L-homoserine + NAD+ <-> L-Aspartate 4-semialdehyde + H+ + NADH | cytosol | 1.1.1.3 | 557601.3.1132.peg or 557601.3.1373.peg | -
HSDy: homoserine dehydrogenase (NADPH) | L-homoserine + NADP+ <-> L-Aspartate 4-semialdehyde + H+ + NADPH | cytosol | 1.1.1.3 | 557601.3.1132.peg or 557601.3.1373.peg | -
HSK: homoserine kinase | ATP + L-homoserine -> ADP + H+ + O-phosphonato-L-homoserine(2-) | cytosol | 2.7.1.39 | 557601.3.1331_6.peg | -
THRS: Threonine Synthase | H2O + O-phosphonato-L-homoserine(2-) -> phosphate + L-threonine | cytosol | 4.2.3.1 | 557601.3.1374.peg | -
THRD_L: L-Threonine Deaminase | L-threonine -> 2-Oxobutanoate + Ammonium | cytosol | 4.3.1.19 | 557601.3.1673_1.peg or 557601.3.3205_3.peg | -
PGCDr: 3-Phospho-D-glycerateNAD+ 2-oxidoreductase | 3-Phospho-D-glycerate + NAD+ <-> 3-phosphonatooxypyruvate(3-) + H+ + NADH | cytosol | 1.1.1.95 | 557601.3.3471.peg | -
PSERT: Phosphoserine Transaminase | 3-phosphonatooxypyruvate(3-) + L-glutamate -> 2-Oxoglutarate + O-Phospho-L-serine | cytosol | 2.6.1.52 | 557601.3.336_2.peg | -
PSP_L: Phosphoserine Phosphatase (L-Serine) | H2O + O-Phospho-L-serine -> phosphate + L-serine | cytosol | 3.1.3.3 | 557601.3.1654_4.peg or 557601.3.187_4.peg or 557601.3.2082_4.peg or 557601.3.3577_4.peg or 557601.3.420_4.peg | -
SERD_D: d_Serine deaminase | D-serine -> Ammonium + Pyruvate | cytosol | 4.3.1.18 | ABBFB_RS11650 | -

Genes: ABBFB_RS16765, 557601.3.172_2.peg, 557601.3.2738.peg, ABBFB_RS12325, ABBFB_RS12330, ABBFB_RS07820, ABBFB_RS18350, 557601.3.2186.peg, ABBFB_RS11010, 557601.3.1132.peg, 557601.3.1373.peg, 557601.3.1331_6.peg, 557601.3.3471.peg, 557601.3.336_2.peg, 557601.3.1654_4.peg, 557601.3.187_4.peg, 557601.3.2082_4.peg, 557601.3.3577_4.peg, 557601.3.420_4.peg, ABBFB_RS11650, 557601.3.1673_1.peg, 557601.3.3205_3.peg, 557601.3.1374.peg